Biotin metabolism in Faecalimonas nexilis
Subsystem of 29361.42 (emmamglass/ProbioticsAndWomensHealth), a genome-scale metabolic model of Faecalimonas nexilis. It holds 3 reactions and 3 genes.
The model file names no subsystems; reactions are grouped by the subsystem or pathway that their identifiers have in BiGG, VMH, KEGG or MetaCyc, so a group may be only a fragment of its pathway.
Gene identifiers with a prefix, such as rgn:RGna_12860, appear to be sequence matches in KEGG and can belong to other species.

1. Biotin:CoA ligase (AMP-forming) (rxn00792_c), EC 6.2.1.11, 6.3.4.10, 6.3.4.11
   BIOT + ATP → Biotinyl-5-AMP + PPi  (cytosol)
   Genes: rgn:RGna_12860 or wci:WS105_0555

2. Biotinyl-5'-AMP:apo-[carboxylase] ligase (AMP-forming) (rxn06864_c), EC 6.3.4.10, 6.3.4.11, 6.3.4.15
   Apo-[carboxylase] + Biotinyl-5-AMP ⇌ Holo-[carboxylase] + AMP + 2 H+  (cytosol)
   Genes: rgn:RGna_12860 or wci:WS105_0555

3. Pimelyl-[Acyl-Carrier Protein] Methyl Ester Hydrolase (rxn16573_c), EC 3.1.1.85
   O-[S-(6-methoxycarbonylhexanoyl)pantetheine-4'-phosphoryl]-L-serine(1-) residue + H2O ⇌ 7-Hydroxy-7-oxoheptanoyl-[acyl-carrier protein] + Methanol  (cytosol)
   Genes: frc:KX01_1305

Genes: rgn:RGna_12860, wci:WS105_0555, frc:KX01_1305